Cup4G11_base (Unsaif/metabolic_modelling_advancements): Propanoate metabolism
Organism: an organism or community that the file does not name
3 reactions and 9 genes.
The model file names no subsystems; reactions are grouped by the subsystem or pathway that their identifiers have in BiGG, VMH, KEGG or MetaCyc, so a group may be only a fragment of its pathway.

1. Acetyl-CoA synthase (propionate) (ACS2), EC 6.2.1.17
   ATP + CoA + Propionate (n-C3:0) => AMP + Propanoyl-CoA + Diphosphate  (cytosol)
   Genes: WP_043346432.1 or WP_043348591.1 or WP_052494945.1

2. Propionyl-CoA carboxylase (PPCOAC), EC 6.4.1.3
   ATP + Bicarbonate + Propanoyl-CoA => ADP + H+ + (S)-Methylmalonyl-CoA + Phosphate  (cytosol)
   Genes: (WP_043343137.1 and WP_043343148.1) or (WP_043349878.1 and WP_043355179.1)

3. (S)-Methylmalonate semialdehyde:NAD+ oxidoreductase (CoA-propanoylating) (MMTSAO), EC 1.2.1.27
   CoA + NAD+ + (S)-Methylmalonate semialdehyde => CO2 + NADH + Propanoyl-CoA  (cytosol)
   Genes: WP_043343228.1 or WP_043353639.1